Cardiolipin Biosynthesis CL(12:0/12:0/i-19:0/22:0) (SMP0189415)

Organism: Homo sapiens
Category: Metabolite Pathway / Metabolic

Description
Cardiolipin (CL) is an important component of the inner mitochondrial membrane where it constitutes about 20% of the total lipid composition. It is essential for the optimal function of numerous enzymes that are involved in mitochondrial energy metabolism (Wikipedia). Cardiolipin biosynthesis occurs mainly in the mitochondria, but there also exists an alternative synthesis route for CDP-diacylglycerol that takes place in the endoplasmic reticulum. This second route may supplement this pathway. All membrane-localized enzymes are coloured dark green in the image. First, dihydroxyacetone phosphate (or glycerone phosphate) from glycolysis is used by the cytosolic enzyme glycerol-3-phosphate dehydrogenase [NAD(+)] to synthesize sn-glycerol 3-phosphate. Second, the mitochondrial outer membrane enzyme glycerol-3-phosphate acyltransferase esterifies an acyl-group to the sn-1 position of sn-glycerol 3-phosphate to form 1-acyl-sn-glycerol 3-phosphate (lysophosphatidic acid or LPA). Third, the enzyme 1-acyl-sn-glycerol-3-phosphate acyltransferase converts LPA into phosphatidic acid (PA or 1,2-diacyl-sn-glycerol 3-phosphate) by esterifying an acyl-group to the sn-2 position of the glycerol backbone. PA is then transferred to the inner mitochondrial membrane to continue cardiolipin synthesis. Fourth, magnesium-dependent phosphatidate cytidylyltransferase catalyzes the conversion of PA into CDP-diacylglycerol. Fifth, CDP-diacylglycerol--glycerol-3-phosphate 3-phosphatidyltransferase synthesizes phosphatidylglycerophosphate (PGP). Sixth, phosphatidylglycerophosphatase and protein-tyrosine phosphatase dephosphorylates PGP to form phosphatidylglycerol (PG). Last, cardiolipin synthase catalyzes the synthesis of cardiolipin by transferring a phosphatidyl group from a second CDP-diacylglycerol to PG. It requires a divalent metal cation cofactor.

References
PMID 16678169, PMID 21173190, PMID 22409430, PMID 16460752, PMID 24549054, PMID 7772607, PMID 14702039, PMID 17974005